# Cardiolipin Biosynthesis CL(8:0/11:0/a-15:0/a-15:0) (SMP0669120)

Organism: Rattus norvegicus
Category: Metabolite Pathway / Metabolic
Propagated by homology from SMP0227752

## Summary
Cardiolipin (CL) is an important component of the inner mitochondrial membrane where it constitutes about 20% of the total lipid composition. It is essential for the optimal function of numerous enzymes that are involved in mitochondrial energy metabolism (Wikipedia). Cardiolipin biosynthesis occurs mainly in the mitochondria, but there also exists an alternative synthesis route for CDP-diacylglycerol that takes place in the endoplasmic reticulum. This second route may supplement this pathway. All membrane-localized enzymes are coloured dark green in the image. First, dihydroxyacetone phosphate (or glycerone phosphate) from glycolysis is used by the cytosolic enzyme glycerol-3-phosphate dehydrogenase [NAD(+)] to synthesize sn-glycerol 3-phosphate. Second, the mitochondrial outer membrane enzyme glycerol-3-phosphate acyltransferase esterifies an acyl-group to the sn-1 position of sn-glycerol 3-phosphate to form 1-acyl-sn-glycerol 3-phosphate (lysophosphatidic acid or LPA). Third, the enzyme 1-acyl-sn-glycerol-3-phosphate acyltransferase converts LPA into phosphatidic acid (PA or 1,2-diacyl-sn-glycerol 3-phosphate) by esterifying an acyl-group to the sn-2 position of the glycerol backbone. PA is then transferred to the inner mitochondrial membrane to continue cardiolipin synthesis. Fourth, magnesium-dependent phosphatidate cytidylyltransferase catalyzes the conversion of PA into CDP-diacylglycerol. Fifth, CDP-diacylglycerol--glycerol-3-phosphate 3-phosphatidyltransferase synthesizes phosphatidylglycerophosphate (PGP). Sixth, phosphatidylglycerophosphatase and protein-tyrosine phosphatase dephosphorylates PGP to form phosphatidylglycerol (PG). Last, cardiolipin synthase catalyzes the synthesis of cardiolipin by transferring a phosphatidyl group from a second CDP-diacylglycerol to PG. It requires a divalent metal cation cofactor.

## References
PMID 15057822, PMID 22673903, PMID 15489334, PMID 15632090